Genome-scale model of Yarrowia lipolytica W29 (yhong075-sketch/iyali26_gem): Lysine degradation
Organism: Yarrowia lipolytica
3 reactions and 3 genes.

reaction | equation | compartment | EC | gene rule | PMID
2-oxoadipate dehydrogenase | NAD + CoA + 2-oxoadipic acid + 2 H+_p+1 → NADH + CO2 + glutaryl-CoA | mitochondria | 1.3.8.6 | COBRAProtein984 | -
crotonyl-CoA hydratase | H2O + crotonoyl-CoA ⇌ (S)-3-hydroxybutanoyl-CoA | mitochondria | 4.2.1.17 | YALI1_B14044g | -
(S)-3-Hydroxybutanoyl-CoA oxidoreductase | NAD + (S)-3-hydroxybutanoyl-CoA → NADH + acetoacetyl-CoA | mitochondria | 1.1.1.35, 1.1.1.211, 1.1.1.178 | YALI1_C12024g | -

Genes: COBRAProtein984, YALI1_B14044g, YALI1_C12024g